Amino sugar and nucleotide sugar metabolism in Prevotella melaninogenica
Subsystem of 28132.5 (emmamglass/Bacterial_Pathogens_GENRE_Database), a genome-scale metabolic model of Prevotella melaninogenica. It holds 16 reactions and 27 genes.
The model file names no subsystems; reactions are grouped by the subsystem or pathway that their identifiers have in BiGG, VMH, KEGG or MetaCyc, so a group may be only a fragment of its pathway.
Identifiers like pmz:HMPREF0659_A6525 are KEGG genes, often of other species, which seem to stand in for this genome's matching genes.

1. UDP-N-acetylmuramate:NADP+ oxidoreductase, EC 1.1.1.158, 1.3.1.98
   UDP-MurNAc + NADP ⇌ UDP-N-acetylglucosamine enolpyruvate + NADPH + H+  (cytosol)
   Genes: pmz:HMPREF0659_A6525

2. UDP-N-acetylmuramate:NADP+ oxidoreductase, EC 1.1.1.158, 1.3.1.98
   UDP-MurNAc + NAD ⇌ NADH + H+ + UDP-N-acetylglucosamine enolpyruvate  (cytosol)
   Genes: pmz:HMPREF0659_A6525

3. alpha-L-arabinan arabinofuranohydrolase, EC 3.2.1.55
   H2O → alpha-L-Arabinose  (cytosol)
   Genes: bvu:BVU_0032 or bun:Bun01g_04010

4. chitobiose N-acetylglucosaminohydrolase, EC 3.2.1.52
   Chitobiose + H2O ⇌ 2 N-Acetyl-beta-D-glucosamine  (cytosol)
   Genes: gdj:Gdia_1396 or aswu:HUW51_05890 or stv:V470_10735 or alq:C7Y71_007030 or pth:PTH_2281 or pmz:HMPREF0659_A7194 or pmz:HMPREF0659_A6443 or srq:SR187_6835 or pfus:ADJ77_04110 or pje:CRM71_02445

5. N-acetyl-D-glucosamine 2-epimerase, EC 5.1.3.8
   N-Acetyl-beta-D-glucosamine ⇌ N-Acetyl-D-mannosamine  (cytosol)
   Genes: pmz:HMPREF0659_A5875

6. N-Acetylneuraminate pyruvate-lyase (N-acetyl-D-mannosamine-forming), EC 4.1.3.3
   5-acetamido-3,5-dideoxy-D-glycero-beta-D-galacto-non-2-ulopyranosonate ⇌ Pyruvate + N-Acetyl-D-mannosamine  (cytosol)
   Genes: pmz:HMPREF0659_A6643

7. Udp-N-Acetylglucosamine Hydro-Lyase (Inverting; Udp-2-Acetamido-2,6-Dideoxy-Beta-L-Arabino-Hexos-4-Ulose-Forming), EC 4.2.1.115
   UDP-N-acetylglucosamine → UDP-2-acetamido-2,6-dideoxy-beta-L-arabino-4-hexulose + H2O  (cytosol)
   Genes: pyg:AWM70_14020 or dal:Dalk_0626

8. Chitin Amidohydrolase, EC 3.5.1.41
   Chitin + H2O ⇌ Chitosan + Acetate + H+  (cytosol)
   Genes: bcr:BCAH187_A1959

9. rxn07474, EC 2.6.1.87, 2.6.1.92
   UDP-L-Ara4O + L-Glutamate ⇌ UDP-L-Ara4N + 2-Oxoglutarate  (cytosol)
   Genes: drs:DEHRE_13200

10. UDP-N-acetyl-D-glucosamine 2-epimerase, EC 5.1.3.14
   UDP-N-acetylglucosamine ⇌ UDP-N-acetyl-D-mannosamine  (cytosol)
   Genes: pmz:HMPREF0659_A5505

11. Atp:D-Glucosamine 6-Phosphotransferase, EC 2.7.1.1, 2.7.1.8
   GLUM + ATP ⇌ ADP + H+ + D-Glucosamine phosphate  (cytosol)
   Genes: pfus:ADJ77_03125

12. D-Glucosamine-6-Phosphate Aminohydrolase (Ketol Isomerizing), EC 3.5.99.6
   D-Glucosamine phosphate + H2O ⇌ NH3 + 6-O-phosphonato-beta-D-fructofuranose  (cytosol)
   Genes: pmz:HMPREF0659_A6972 or pmz:HMPREF0659_A6971

13. Udp-4-Deoxy-4-Formamido-L-Arabinose:Undecaprenyl-Phosphate 4-Deoxy-4-Formamido-L-Arabinosyltransferase, EC 2.4.2.-, 2.7.8.30
   UDP-L-Ara4FN + H+ + Undecaprenylphosphate ⇌ Undecaprenyl phosphate alpha-L-Ara4FN + UDP  (cytosol)
   Genes: dao:Desac_2864 or pmai:CF386_10915

14. [1,4-(N-Acetyl-beta-D-glucosaminyl)]n glycanohydrolase, EC 3.2.1.14
   H2O ⇌ N-Acetyl-D-glucosaminide  (cytosol)
   Genes: roc:HF520_08005

15. [1,4-(N-Acetyl-beta-D-glucosaminyl)]n glycanohydrolase, EC 3.2.1.14
   H2O → N-Acetyl-beta-D-glucosamine  (cytosol)
   Genes: roc:HF520_08005

16. Phosphoenolpyruvate:Udp-N-Acetyl-D-Glucosamine 1-Carboxyvinyl-Transferase, EC 2.5.1.7
   UDP-N-acetylglucosamine + Phosphoenolpyruvate → UDP-N-acetylglucosamine enolpyruvate + Phosphate  (cytosol)
   Genes: pmz:HMPREF0659_A5250

Genes: pmz:HMPREF0659_A6972, pmz:HMPREF0659_A6971, pmz:HMPREF0659_A6525, bvu:BVU_0032, bun:Bun01g_04010, gdj:Gdia_1396, aswu:HUW51_05890, stv:V470_10735, alq:C7Y71_007030, pth:PTH_2281, pmz:HMPREF0659_A7194, pmz:HMPREF0659_A6443, srq:SR187_6835, pfus:ADJ77_04110, pje:CRM71_02445, pyg:AWM70_14020, dal:Dalk_0626, bcr:BCAH187_A1959, drs:DEHRE_13200, pmz:HMPREF0659_A5505, pfus:ADJ77_03125, dao:Desac_2864, pmai:CF386_10915, pmz:HMPREF0659_A5875, roc:HF520_08005, pmz:HMPREF0659_A6643, pmz:HMPREF0659_A5250